One subsystem of blankName (saracardoso/Metabolic_Models), a genome-scale metabolic model of Homo sapiens: 29 reactions and 23 genes.

1. MAR01945, EC 1.14.99.9
   H+ + NADPH + O2 + pregnenolone → 17alpha-hydroxypregnenolone + H2O + NADP+  (endoplasmic reticulum)
   Genes: CYP17A1 Closed in the default model.

2. MAR01960, EC 1.14.99.-
   17alpha-hydroxypregnenolone + NADPH + O2 → acetate + dehydroepiandrosterone + H2O + NADP+  (endoplasmic reticulum)
   Genes: CYP17A1 or BCO2
   Evidence: PMID 7578007, 10049998, 7578007, 10049998 Closed in the default model.

3. MAR01968, EC 1.1.1.145
   dehydroepiandrosterone + NAD+ → 5-androstene-3,17-dione + H+ + NADH  (endoplasmic reticulum)
   Genes: HSD3B1 or HSD3B2

4. MAR01971, EC 5.3.3.1
   5-androstene-3,17-dione + H+ + NAD+ → 4-androstene-3,17-dione + NADH  (endoplasmic reticulum)
   Genes: HSD3B1 or HSD3B2
   Evidence: PMID 2243100, 9536209

5. MAR01974, EC 1.1.1.62, 1.1.1.64
   4-androstene-3,17-dione + H+ + NADPH → NADP+ + testosterone  (endoplasmic reticulum)
   Genes: HSD17B6 or HSD17B2 or HSD17B1 or HSD17B3 or HSD17B7 or HSD17B12 or AKR1C3 or HSD17B11 or HSD17B8
   Evidence: PMID 10049998 Closed in the default model.

6. MAR01977, EC 1.3.1.22
   H+ + NADPH + testosterone → 5-alpha-dihydrotestosterone + NADP+  (endoplasmic reticulum)
   Genes: SRD5A3 or SRD5A1 or SRD5A2
   Evidence: PMID 2339109, 1944596, 9208814, 17986282, 9536209

7. MAR02015, EC 1.3.1.22
   4-androstene-3,17-dione + H+ + NADPH ⇌ 5alpha-androstane-3,17-dione + NADP+  (endoplasmic reticulum)
   Genes: SRD5A3 or SRD5A1 or SRD5A2

8. MAR02017, EC 1.1.1.209, 1.1.1.213, 1.1.1.50
   5alpha-androstane-3,17-dione + H+ + NADH → androsterone + NAD+  (endoplasmic reticulum)
   Genes: AKR1C2 or AKR1C1 or AKR1C3 or AKR1C4

9. MAR02019, EC 1.1.1.209, 1.1.1.213, 1.1.1.50
   5alpha-androstane-3,17-dione + H+ + NADPH → androsterone + NADP+  (endoplasmic reticulum)
   Genes: AKR1C2 or AKR1C1 or AKR1C3 or AKR1C4 Closed in the default model.

10. MAR02020, EC 3.1.6.2
   androsterone sulfate + H2O ⇌ androsterone + H+ + sulfate  (cytosol)
   Genes: STS
   Evidence: PMID 2969800

11. MAR02025, EC 3.1.6.2
   5-alpha-dihydrotestosterone + H+ + sulfate ⇌ 5alpha-dihydrotestosterone-sulfate + H2O  (cytosol)
   Genes: STS
   Evidence: PMID 11886493

12. MAR01944, EC 1.14.99.9
   H+ + NADPH + O2 + pregnenolone → 17alpha-hydroxypregnenolone + H2O + NADP+  (cytosol)
   Genes: CYP17A1
   Evidence: PMID 10406467

13. MAR01958, EC 4.1.2.30
   17alpha-hydroxypregnenolone + 2 H+ + 2 NADPH + O2 → acetaldehyde + dehydroepiandrosterone + 2 H2O + 2 NADP+  (cytosol)
   Genes: CYP17A1
   Evidence: PMID 10406467, 9536209 Closed in the default model.

14. MAR01967, EC 1.1.1.145
   dehydroepiandrosterone + NAD+ → 5-androstene-3,17-dione + H+ + NADH  (cytosol)
   Genes: HSD3B1 or HSD3B2

15. MAR01970, EC 5.3.3.1
   5-androstene-3,17-dione + H+ + NAD+ → 4-androstene-3,17-dione + NADH  (cytosol)
   Genes: HSD3B1 or HSD3B2
   Evidence: PMID 2243100, 9536209

16. MAR01973, EC 1.1.1.62, 1.1.1.64
   4-androstene-3,17-dione + H+ + NADPH → NADP+ + testosterone  (cytosol)
   Genes: HSD17B6 or HSD17B2 or HSD17B1 or HSD17B3 or HSD17B7 or HSD17B12 or AKR1C3 or HSD17B11 or HSD17B8
   Evidence: PMID 2197970, 8547185, 8075637, 9536209, 10049998 Closed in the default model.

17. MAR01976, EC 1.3.1.22
   H+ + NADPH + testosterone → 5-alpha-dihydrotestosterone + NADP+  (cytosol)
   Genes: SRD5A3 or SRD5A1 or SRD5A2
   Evidence: PMID 2339109, 1944596, 9208814, 17986282, 9536209

18. MAR01978, EC 1.1.1.50
   5-alpha-dihydrotestosterone + H+ + NADPH ⇌ 5alpha-androstane-3alpha,17beta-diol + NADP+  (cytosol)
   Genes: AKR1C4
   Evidence: PMID 11134149, 10487690

19. MAR02014, EC 1.3.1.3, 1.3.99.6
   4-androstene-3,17-dione + H+ + NADPH ⇌ 5alpha-androstane-3,17-dione + NADP+  (cytosol)
   Genes: AKR1D1

20. MAR02016, EC 1.1.1.209, 1.1.1.213, 1.1.1.50
   5alpha-androstane-3,17-dione + H+ + NADH → androsterone + NAD+  (cytosol)
   Genes: AKR1C2 or AKR1C1 or AKR1C3 or AKR1C4 Closed in the default model.

21. MAR02018, EC 1.1.1.209, 1.1.1.213, 1.1.1.50
   5alpha-androstane-3,17-dione + H+ + NADPH → androsterone + NADP+  (cytosol)
   Genes: AKR1C2 or AKR1C1 or AKR1C3 or AKR1C4 Closed in the default model.

22. MAR01969, EC 2.8.2.4
   dehydroepiandrosterone + PAPS → dehydroepiandrosterone sulfate + H+ + PAP  (cytosol)
   Genes: SULT1E1
   Evidence: PMID 7589785, 10049998 Closed in the default model.

23. MAR01959, EC 1.14.99.-
   17alpha-hydroxypregnenolone + NADPH + O2 → acetate + dehydroepiandrosterone + H2O + NADP+  (cytosol)
   Genes: CYP17A1 or BCO2
   Evidence: PMID 7578007, 10049998, 7578007, 10049998 Closed in the default model.

24. MAR01962, EC 2.8.2.2
   17alpha-hydroxypregnenolone + PAPS → 17alpha-hydroxypregnenolone sulfate + H+ + PAP  (cytosol)
   Genes: SULT2B1
   Evidence: PMID 1606923, 10049998

25. MAR01963, EC 3.1.6.2
   17alpha-hydroxypregnenolone sulfate + H2O → 17alpha-hydroxypregnenolone + H+ + sulfate  (cytosol)
   Genes: STS
   Evidence: PMID 1606923, 10049998

26. MAR01982, EC 1.1.1.145
   17alpha-hydroxypregnenolone + NAD+ → H+ + NADH + pregn-5-ene-3,20-dione-17-ol  (cytosol)
   Genes: HSD3B1 or HSD3B2
   Evidence: PMID 2243100, 2770297, 1944309, 12832414 Closed in the default model.

27. MAR01983, EC 5.3.3.1
   pregn-5-ene-3,20-dione-17-ol → 17alpha-hydroxyprogesterone  (cytosol)
   Genes: HSD3B1 or HSD3B2
   Evidence: PMID 2243100 Closed in the default model.

28. MAR01952, EC 2.8.2.2
   PAPS + pregnenolone → H+ + PAP + pregnenolone sulfate  (cytosol)
   Genes: SULT2B1

29. MAR01953, EC 3.1.6.2
   H2O + pregnenolone sulfate → H+ + pregnenolone + sulfate  (cytosol)
   Genes: STS
   Evidence: PMID 10049998, 1606923

Subsystem: Androgen metabolism